Cardiolipin Biosynthesis CL(20:5(5Z,8Z,11Z,14Z,17Z)/20:3(11Z,14Z,17Z)/22:5(7Z,10Z,13Z,16Z,19Z)/22:5(4Z,7Z,10Z,13Z,16Z)) (SMP0334192)

Organism: Mus musculus
Category: Metabolite Pathway / Metabolic

Summary
Cardiolipin (CL) is an important component of the inner mitochondrial membrane where it constitutes about 20% of the total lipid composition. It is essential for the optimal function of numerous enzymes that are involved in mitochondrial energy metabolism (Wikipedia). Cardiolipin biosynthesis occurs mainly in the mitochondria, but there also exists an alternative synthesis route for CDP-diacylglycerol that takes place in the endoplasmic reticulum. This second route may supplement this pathway. All membrane-localized enzymes are coloured dark green in the image. First, dihydroxyacetone phosphate (or glycerone phosphate) from glycolysis is used by the cytosolic enzyme glycerol-3-phosphate dehydrogenase [NAD(+)] to synthesize sn-glycerol 3-phosphate. Second, the mitochondrial outer membrane enzyme glycerol-3-phosphate acyltransferase esterifies an acyl-group to the sn-1 position of sn-glycerol 3-phosphate to form 1-acyl-sn-glycerol 3-phosphate (lysophosphatidic acid or LPA). Third, the enzyme 1-acyl-sn-glycerol-3-phosphate acyltransferase converts LPA into phosphatidic acid (PA or 1,2-diacyl-sn-glycerol 3-phosphate) by esterifying an acyl-group to the sn-2 position of the glycerol backbone. PA is then transferred to the inner mitochondrial membrane to continue cardiolipin synthesis. Fourth, magnesium-dependent phosphatidate cytidylyltransferase catalyzes the conversion of PA into CDP-diacylglycerol. Fifth, CDP-diacylglycerol--glycerol-3-phosphate 3-phosphatidyltransferase synthesizes phosphatidylglycerophosphate (PGP). Sixth, phosphatidylglycerophosphatase and protein-tyrosine phosphatase dephosphorylates PGP to form phosphatidylglycerol (PG). Last, cardiolipin synthase catalyzes the synthesis of cardiolipin by transferring a phosphatidyl group from a second CDP-diacylglycerol to PG. It requires a divalent metal cation cofactor.

Proteins
Glycerol-3-phosphate dehydrogenase [NAD(+)], cytoplasmic (Gpd1, P13707); Glycerol-3-phosphate dehydrogenase [NAD(+)], cytoplasmic (Gpd1, Q5DTS5); 1-Acyl-sn-glycerol-3-phosphate acyltransferase epsilon (Agpat5, Q9D1E8); 1-acyl-sn-glycerol-3-phosphate acyltransferase epsilon (Agpat5, Q8CGN6); Phosphatidate cytidylyltransferase 2 (Cds2, Q99L43); Phosphatidate cytidylyltransferase 2 (Cds2, Q6NSU1); CDP-diacylglycerol--glycerol-3-phosphate 3-phosphatidyltransferase, mitochondrial (Pgs1, Q8BHF7); CDP-diacylglycerol--glycerol-3-phosphate 3-phosphatidyltransferase, mitochondrial (Pgs1, Q8R4R7); Phosphatidylglycerophosphatase and protein-tyrosine phosphatase 1 (Ptpmt1, Q66GT5); Phosphatidylglycerophosphatase and protein-tyrosine phosphatase 1 (Ptpmt1, Q9D622); Glycerol-3-phosphate acyltransferase; Cardiolipin synthase

Genes in the diagram
Gpam, Crls1

Metabolites
CDP-DG(22:5(7Z,10Z,13Z,16Z,19Z)/22:5(4Z,7Z,10Z,13Z,16Z)); Coenzyme A; Cytidine monophosphate; Cytidine triphosphate; Dihydroxyacetone phosphate; Eicosapentaenoyl-CoA; Eicosatrienoyl-CoA; Glycerol 3-phosphate; Hydrogen Ion; LysoPA(20:5(5Z,8Z,11Z,14Z,17Z)/0:0); NAD; NADH; PG(16:0/16:0); Phosphate; Pyrophosphate; Water

Reactions among these elements
1. Dihydroxyacetone phosphate + NADH => Glycerol 3-phosphate + NAD; catalyst: Glycerol-3-phosphate dehydrogenase [NAD(+)], cytoplasmic (Gpd1)
2. Eicosapentaenoyl-CoA + Glycerol 3-phosphate => Coenzyme A + LysoPA(20:5(5Z,8Z,11Z,14Z,17Z)/0:0); catalyst: Glycerol-3-phosphate acyltransferase (Gpam)

References
PMID 3027100, PMID 3755721, PMID 3015943, PMID 1721057, PMID 16682971, PMID 16141072